AGORA2 Escherichia coli KTE211: Fatty acid synthesis
Organism: Escherichia coli KTE211
133 reactions and 17 genes.

- 10-methyl-trans-undec-2-enoyl-ACP + H+ + NADH -> 10-methyl-undecanoyl-ACP + NAD+ in the cytosol. 10-methyl-trans-undec-2-enoyl-ACPNAD+ oxidoreductase (A-specific) (EC 1.3.1.9), encoded by A15W_RS13565. MetaNetX MNXR27722.
- 10-methyl-undecanoyl-ACP + H+ + Malonyl-[acyl-carrier protein] -> 12-methyl-3-oxo-tridecanoyl-ACP + acyl carrier protein + CO2 in the cytosol. 10-methyl-undecanoyl-ACPmalonyl-[acyl-carrier-protein] C-acyltransferase (decarboxylating) (EC 2.3.1.41), encoded by A15W_RS14895 and A15W_RS14875. MetaNetX MNXR47572.
- 12-methyl-3-oxo-tridecanoyl-ACP + H+ + NADPH <-> 12-methyl-3-hydroxy-tridecanoyl-ACP + NADP+ in the cytosol. 12-methyl-3-oxo-tridecanoyl-ACPNADP+ oxidoreductase (EC 1.1.1.100), encoded by A15W_RS14885 or A15W_RS21710 or A15W_RS17305 or A15W_RS16615. MetaNetX MNXR27700.
- acyl carrier protein + CO2 + H2O + Myristoyl-ACP (n-C14:0ACP) + 2 NADP+ -> Dodecanoyl-ACP (n-C12:0ACP) + 3 H+ + Malonyl-[acyl-carrier protein] + 2 NADPH in the cytosol. Fatty-acyl-ACP synthase (n-C14:0ACP), reversed, no gene assigned. MetaNetX MNXR55397.
- Dodecanoyl-ACP (n-C12:0ACP) + H+ + Malonyl-[acyl-carrier protein] -> 3-Oxotetradecanoyl-[acyl-carrier protein] + acyl carrier protein + CO2 in the cytosol. 3-oxoacyl-[acyl-carrier-protein] synthase (n-C14:0) (EC 2.3.1.41), encoded by (A15W_RS14895 and A15W_RS14875) or A15W_RS08995. MetaNetX MNXR81382.
- 3-Oxotetradecanoyl-[acyl-carrier protein] + H+ + NADPH <-> (R)-3-Hydroxytetradecanoyl-[acyl-carrier protein] + NADP+ in the cytosol. 3-oxoacyl-[acyl-carrier-protein] reductase (n-C14:0) (EC 1.1.1.100), encoded by A15W_RS17305 or A15W_RS16615 or A15W_RS14885 or A15W_RS21710. MetaNetX MNXR68185.
- (R)-3-Hydroxytetradecanoyl-[acyl-carrier protein] -> H2O + trans-Tetradec-2-enoyl-[acyl-carrier protein] in the cytosol. 3-hydroxyacyl-[acyl-carrier-protein] dehydratase (n-C14:0) (EC 4.2.1.59), no gene assigned. MetaNetX MNXR68170.
- H+ + NADH + trans-Tetradec-2-enoyl-[acyl-carrier protein] -> Myristoyl-ACP (n-C14:0ACP) + NAD+ in the cytosol. enoyl-[acyl-carrier-protein] reductase (NADH) (n-C14:0) (EC 1.3.1.9), encoded by A15W_RS13565. MetaNetX MNXR68773.
- H+ + Malonyl-[acyl-carrier protein] + Myristoyl-ACP (n-C14:0ACP) -> 3-Oxohexadecanoyl-[acyl-carrier protein] + acyl carrier protein + CO2 in the cytosol. 3-oxoacyl-[acyl-carrier-protein] synthase (n-C16:0) (EC 2.3.1.41), encoded by (A15W_RS14895 and A15W_RS14875) or A15W_RS08995. MetaNetX MNXR81383.
- 3-Oxohexadecanoyl-[acyl-carrier protein] + H+ + NADPH <-> R-3-hydroxypalmitoyl-[acyl-carrier protein] + NADP+ in the cytosol. 3-oxoacyl-[acyl-carrier-protein] reductase (n-C16:0) (EC 1.1.1.100), encoded by A15W_RS16615 or A15W_RS17305 or A15W_RS21710 or A15W_RS14885. MetaNetX MNXR68186.
- R-3-hydroxypalmitoyl-[acyl-carrier protein] -> H2O + trans-Hexadec-2-enoyl-[acyl-carrier protein] in the cytosol. 3-hydroxyacyl-[acyl-carrier-protein] dehydratase (n-C16:0) (EC 4.2.1.59), no gene assigned. MetaNetX MNXR68172.
- H+ + NADH + trans-Hexadec-2-enoyl-[acyl-carrier protein] -> NAD+ + Palmitoyl-ACP (n-C16:0ACP) in the cytosol. enoyl-[acyl-carrier-protein] reductase (NADH) (n-C16:0) (EC 1.3.1.9), encoded by A15W_RS13565. MetaNetX MNXR74372.
- H+ + Malonyl-[acyl-carrier protein] + Palmitoyl-ACP (n-C16:0ACP) -> 3-Oxooctadecanoyl-[acyl-carrier protein] + acyl carrier protein + CO2 in the cytosol. 3-oxoacyl-[acyl-carrier-protein] synthase (n-C18:0) (EC 2.3.1.41), encoded by A15W_RS14875 and A15W_RS14895. MetaNetX MNXR79893.
- 3-Oxooctadecanoyl-[acyl-carrier protein] + H+ + NADPH <-> (R)-3-Hydroxyoctadecanoyl-[acyl-carrier protein] + NADP+ in the cytosol. 3-oxoacyl-[acyl-carrier-protein] reductase (n-C18:0) (EC 1.1.1.100), encoded by A15W_RS14885 or A15W_RS21710 or A15W_RS17305 or A15W_RS16615. MetaNetX MNXR27735.
- (R)-3-Hydroxyoctadecanoyl-[acyl-carrier protein] -> H2O + trans-octadec-2-enoyl-[acyl-carrier protein] in the cytosol. 3-hydroxyacyl-[acyl-carrier-protein] dehydratase (n-C18:0) (EC 4.2.1.59), no gene assigned. MetaNetX MNXR27736.
- H+ + NADH + trans-octadec-2-enoyl-[acyl-carrier protein] -> NAD+ + Octadecanoyl-ACP (n-C18:0ACP) in the cytosol. enoyl-[acyl-carrier-protein] reductase (NADH) (n-C18:0) (EC 1.3.1.9), encoded by A15W_RS13565. MetaNetX MNXR27738.
- H+ + Malonyl-[acyl-carrier protein] + Octanoyl-ACP (n-C8:0ACP) -> 3-Oxodecanoyl-[acyl-carrier protein] + acyl carrier protein + CO2 in the cytosol. 3-oxoacyl-[acyl-carrier-protein] synthase (n-C10:0) (EC 2.3.1.41), encoded by (A15W_RS14875 and A15W_RS14895) or A15W_RS08995. MetaNetX MNXR81380.
- 3-Oxodecanoyl-[acyl-carrier protein] + H+ + NADPH <-> (R)-3-Hydroxydecanoyl-[acyl-carrier protein] + NADP+ in the cytosol. 3-oxoacyl-[acyl-carrier-protein] reductase (n-C10:0) (EC 1.1.1.100), encoded by A15W_RS14885 or A15W_RS21710 or A15W_RS17305 or A15W_RS16615. MetaNetX MNXR68183.
- (R)-3-Hydroxydecanoyl-[acyl-carrier protein] -> H2O + trans-Dec-2-enoyl-[acyl-carrier protein] in the cytosol. 3-hydroxyacyl-[acyl-carrier-protein] dehydratase (n-C10:0) (EC 4.2.1.59), no gene assigned. MetaNetX MNXR68167.
- H+ + NADH + trans-Dec-2-enoyl-[acyl-carrier protein] -> Decanoyl-ACP (n-C10:0ACP) + NAD+ in the cytosol. enoyl-[acyl-carrier-protein] reductase (NADH) (n-C10:0) (EC 1.3.1.9), encoded by A15W_RS13565. MetaNetX MNXR68768.
- Decanoyl-ACP (n-C10:0ACP) + H+ + Malonyl-[acyl-carrier protein] -> 3-Oxododecanoyl-[acyl-carrier protein] + acyl carrier protein + CO2 in the cytosol. 3-oxoacyl-[acyl-carrier-protein] synthase (n-C12:0) (EC 2.3.1.41), encoded by (A15W_RS14895 and A15W_RS14875) or A15W_RS08995. MetaNetX MNXR81381.
- 3-Oxododecanoyl-[acyl-carrier protein] + H+ + NADPH <-> (R)-3-Hydroxydodecanoyl-[acyl-carrier protein] + NADP+ in the cytosol. 3-oxoacyl-[acyl-carrier-protein] reductase (n-C12:0) (EC 1.1.1.100), encoded by A15W_RS14885 or A15W_RS21710 or A15W_RS17305 or A15W_RS16615. MetaNetX MNXR68184.
- (R)-3-Hydroxydodecanoyl-[acyl-carrier protein] -> H2O + trans-Dodec-2-enoyl-[acyl-carrier protein] in the cytosol. 3-hydroxyacyl-[acyl-carrier-protein] dehydratase (n-C12:0) (EC 4.2.1.59), no gene assigned. MetaNetX MNXR68168.
- H+ + NADH + trans-Dodec-2-enoyl-[acyl-carrier protein] -> Dodecanoyl-ACP (n-C12:0ACP) + NAD+ in the cytosol. enoyl-[acyl-carrier-protein] reductase (NADH) (n-C12:0) (EC 1.3.1.9), encoded by A15W_RS13565. MetaNetX MNXR68770.
- 10-methyl-dodecanoyl-ACP + H+ + Malonyl-[acyl-carrier protein] -> 12-methyl-3-oxo-tetra-decanoyl-ACP + acyl carrier protein + CO2 in the cytosol. 10-methyl-dodecanoyl-ACPmalonyl-[acyl-carrier-protein] C-acyltransferase (decarboxylating) (EC 2.3.1.41), encoded by A15W_RS14895 and A15W_RS14875. MetaNetX MNXR47558.
- 12-methyl-3-oxo-tetra-decanoyl-ACP + H+ + NADPH <-> 12-methyl-3-hydroxy-tetra-decanoyl-ACP + NADP+ in the cytosol. 12-methyl-3-oxo-tetra-decanoyl-ACPNADP+ oxidoreductase (EC 1.1.1.100), encoded by A15W_RS14885 or A15W_RS21710 or A15W_RS17305 or A15W_RS16615. MetaNetX MNXR27650.
- 12-methyl-3-hydroxy-tetra-decanoyl-ACP -> 12-methyl-trans-tetra-dec-2-enoyl-ACP + H2O in the cytosol. 12-methyl-3-hydroxy-tetra-decanoyl-ACP hydro-lyase (EC 4.2.1.59), no gene assigned. MetaNetX MNXR27651.
- 12-methyl-trans-tetra-dec-2-enoyl-ACP + H+ + NADH -> 12-methyl-tetra-decanoyl-ACP + NAD+ in the cytosol. 12-methyl-trans-tetra-dec-2-enoyl-ACPNAD+ oxidoreductase (A-specific) (EC 1.3.1.9), encoded by A15W_RS13565. MetaNetX MNXR27711.
- 12-methyl-tetra-decanoyl-ACP + H+ + Malonyl-[acyl-carrier protein] -> 14-methyl-3-oxo-hexa-decanoyl-ACP + acyl carrier protein + CO2 in the cytosol. 12-methyl-tetra-decanoyl-ACPmalonyl-[acyl-carrier-protein] C-acyltransferase (decarboxylating) (EC 2.3.1.41), encoded by A15W_RS14875 and A15W_RS14895. MetaNetX MNXR47559.
- 14-methyl-3-oxo-hexa-decanoyl-ACP + H+ + NADPH <-> 14-methyl-3-hydroxy-hexa-decanoyl-ACP + NADP+ in the cytosol. 14-methyl-3-oxo-hexa-decanoyl-ACPNADP+ oxidoreductase (EC 1.1.1.100), encoded by A15W_RS17305 or A15W_RS16615 or A15W_RS14885 or A15W_RS21710. MetaNetX MNXR27654.
- 14-methyl-3-hydroxy-hexa-decanoyl-ACP -> 14-methyl-trans-hexa-dec-2-enoyl-ACP + H2O in the cytosol. 14-methyl-3-hydroxy-hexa-decanoyl-ACP hydro-lyase (EC 4.2.1.59), no gene assigned. MetaNetX MNXR27655.
- 14-methyl-trans-hexa-dec-2-enoyl-ACP + H+ + NADH -> 14-methyl-hexa-decanoyl-ACP + NAD+ in the cytosol. 14-methyl-trans-hexa-dec-2-enoyl-ACPNAD+ oxidoreductase (A-specific) (EC 1.3.1.9), encoded by A15W_RS13565. MetaNetX MNXR27712.
- 11-methyl-dodecanoyl-ACP + H+ + Malonyl-[acyl-carrier protein] -> 13-methyl-3-oxo-tetra-decanoyl-ACP + acyl carrier protein + CO2 in the cytosol. 11-methyl-dodecanoyl-ACPmalonyl-[acyl-carrier-protein] C-acyltransferase (decarboxylating) (EC 2.3.1.41), encoded by A15W_RS14875 and A15W_RS14895. MetaNetX MNXR47565.
- 13-methyl-3-oxo-tetra-decanoyl-ACP + H+ + NADPH <-> 13-methyl-3-hydroxy-tetra-decanoyl-ACP + NADP+ in the cytosol. 13-methyl-3-oxo-tetra-decanoyl-ACPNADP+ oxidoreductase (EC 1.1.1.100), encoded by A15W_RS14885 or A15W_RS21710 or A15W_RS16615 or A15W_RS17305. MetaNetX MNXR27675.
- 13-methyl-3-hydroxy-tetra-decanoyl-ACP -> 13-methyl-trans-tetra-dec-2-enoyl-ACP + H2O in the cytosol. 13-methyl-3-hydroxy-tetra-decanoyl-ACP hydro-lyase (EC 4.2.1.59), no gene assigned. MetaNetX MNXR27676.
- 13-methyl-trans-tetra-dec-2-enoyl-ACP + H+ + NADH -> 13-methyl-tetra-decanoyl-ACP + NAD+ in the cytosol. 13-methyl-trans-tetra-dec-2-enoyl-ACPNAD+ oxidoreductase (A-specific) (EC 1.3.1.9), encoded by A15W_RS13565. MetaNetX MNXR27717.
- 13-methyl-tetra-decanoyl-ACP + H+ + Malonyl-[acyl-carrier protein] -> 15-methyl-3-oxo-hexa-decanoyl-ACP + acyl carrier protein + CO2 in the cytosol. 13-methyl-tetra-decanoyl-ACPmalonyl-[acyl-carrier-protein] C-acyltransferase (decarboxylating) (EC 2.3.1.41), encoded by A15W_RS14895 and A15W_RS14875. MetaNetX MNXR47566.
- 15-methyl-3-oxo-hexa-decanoyl-ACP + H+ + NADPH <-> 15-methyl-3-hydroxy-hexa-decanoyl-ACP + NADP+ in the cytosol. 15-methyl-3-oxo-hexa-decanoyl-ACPNADP+ oxidoreductase (EC 1.1.1.100), encoded by A15W_RS16615 or A15W_RS17305 or A15W_RS14885 or A15W_RS21710. MetaNetX MNXR27679.
- 15-methyl-3-hydroxy-hexa-decanoyl-ACP -> 15-methyl-trans-hexa-dec-2-enoyl-ACP + H2O in the cytosol. 15-methyl-3-hydroxy-hexa-decanoyl-ACP hydro-lyase (EC 4.2.1.59), no gene assigned. MetaNetX MNXR27680.
- 15-methyl-trans-hexa-dec-2-enoyl-ACP + H+ + NADH -> 15-methyl-hexa-decanoyl-ACP + NAD+ in the cytosol. 15-methyl-trans-hexa-dec-2-enoyl-ACPNAD+ oxidoreductase (A-specific) (EC 1.3.1.9), encoded by A15W_RS13565. MetaNetX MNXR27718.
- 12-methyl-tridecanoyl-ACP + H+ + Malonyl-[acyl-carrier protein] -> 14-methyl-3-oxo-pentadecanoyl-ACP + acyl carrier protein + CO2 in the cytosol. 12-methyl-tridecanoyl-ACPmalonyl-[acyl-carrier-protein] C-acyltransferase (decarboxylating) (EC 2.3.1.41), encoded by A15W_RS14895 and A15W_RS14875. MetaNetX MNXR47573.
- 14-methyl-3-oxo-pentadecanoyl-ACP + H+ + NADPH <-> 14-methyl-3-hydroxy-pentadecanoyl-ACP + NADP+ in the cytosol. 14-methyl-3-oxo-pentadecanoyl-ACPNADP+ oxidoreductase (EC 1.1.1.100), encoded by A15W_RS17305 or A15W_RS16615 or A15W_RS21710 or A15W_RS14885. MetaNetX MNXR27704.
- 2-methylpropionyl-ACP,isobutyryl-ACP + H+ + Malonyl-[acyl-carrier protein] -> 4-methyl-3-oxo-pentanoyl-ACP + acyl carrier protein + CO2 in the cytosol. 2-methylpropionyl-ACPmalonyl-[acyl-carrier-protein] C-acyltransferase (decarboxylating) (EC 2.3.1.41), encoded by A15W_RS14875 and A15W_RS14895. MetaNetX MNXR47568.
- 4-methyl-3-oxo-pentanoyl-ACP + H+ + NADPH <-> 4-methyl-3-hydroxy-pentanoyl-ACP + NADP+ in the cytosol. 4-methyl-3-oxo-pentanoyl-ACPNADP+ oxidoreductase (EC 1.1.1.100), encoded by A15W_RS21710 or A15W_RS14885 or A15W_RS17305 or A15W_RS16615. MetaNetX MNXR27684.
- 3-methylbutanoyl-ACP,isovaleryl-ACP + H+ + Malonyl-[acyl-carrier protein] -> 5-methyl-3-oxo-hexanoyl-ACP + acyl carrier protein + CO2 in the cytosol. 3-methylbutanoyl-ACPmalonyl-[acyl-carrier-protein] C-acyltransferase (decarboxylating) (EC 2.3.1.41), encoded by A15W_RS14895 and A15W_RS14875. MetaNetX MNXR47561.
- 5-methyl-3-oxo-hexanoyl-ACP + H+ + NADPH <-> 5-methyl-3-hydroxy-hexanoyl-ACP + NADP+ in the cytosol. 5-methyl-3-oxo-hexanoyl-ACPNADP+ oxidoreductase (EC 1.1.1.100), encoded by A15W_RS21710 or A15W_RS14885 or A15W_RS17305 or A15W_RS16615. MetaNetX MNXR27659.
- 5-methyl-3-hydroxy-hexanoyl-ACP -> 5-methyl-trans-hex-2-enoyl-ACP + H2O in the cytosol. 5-methyl-3-hydroxy-hexanoyl-ACP hydro-lyase (EC 4.2.1.59), no gene assigned. MetaNetX MNXR27660.
- 5-methyl-trans-hex-2-enoyl-ACP + H+ + NADH -> 5-methyl-hexanoyl-ACP + NAD+ in the cytosol. 5-methyl-trans-hex-2-enoyl-ACPNAD+ oxidoreductase (A-specific) (EC 1.3.1.9), encoded by A15W_RS13565. MetaNetX MNXR27713.
- 5-methyl-hexanoyl-ACP + H+ + Malonyl-[acyl-carrier protein] -> 7-methyl-3-oxo-octanoyl-ACP + acyl carrier protein + CO2 in the cytosol. 5-methyl-hexanoyl-ACPmalonyl-[acyl-carrier-protein] C-acyltransferase (decarboxylating) (EC 2.3.1.41), encoded by A15W_RS14875 and A15W_RS14895. MetaNetX MNXR47562.
- 7-methyl-3-oxo-octanoyl-ACP + H+ + NADPH <-> 7-methyl-3-hydroxy-octanoyl-ACP + NADP+ in the cytosol. 7-methyl-3-oxo-octanoyl-ACPNADP+ oxidoreductase (EC 1.1.1.100), encoded by A15W_RS14885 or A15W_RS21710 or A15W_RS16615 or A15W_RS17305. MetaNetX MNXR27663.
- 7-methyl-3-hydroxy-octanoyl-ACP -> 7-methyl-trans-oct-2-enoyl-ACP + H2O in the cytosol. 7-methyl-3-hydroxy-octanoyl-ACP hydro-lyase (EC 4.2.1.59), no gene assigned. MetaNetX MNXR27664.
- 7-methyl-trans-oct-2-enoyl-ACP + H+ + NADH -> 7-methyl-octanoyl-ACP + NAD+ in the cytosol. 7-methyl-trans-oct-2-enoyl-ACPNAD+ oxidoreductase (A-specific) (EC 1.3.1.9), encoded by A15W_RS13565. MetaNetX MNXR27714.
- 7-methyl-octanoyl-ACP + H+ + Malonyl-[acyl-carrier protein] -> 9-methyl-3-oxo-decanoyl-ACP + acyl carrier protein + CO2 in the cytosol. 7-methyl-octanoyl-ACPmalonyl-[acyl-carrier-protein] C-acyltransferase (decarboxylating) (EC 2.3.1.41), encoded by A15W_RS14895 and A15W_RS14875. MetaNetX MNXR47563.
- 9-methyl-3-oxo-decanoyl-ACP + H+ + NADPH <-> 9-methyl-3-hydroxy-decanoyl-ACP + NADP+ in the cytosol. 9-methyl-3-oxo-decanoyl-ACPNADP+ oxidoreductase (EC 1.1.1.100), encoded by A15W_RS16615 or A15W_RS17305 or A15W_RS14885 or A15W_RS21710. MetaNetX MNXR27667.
- 9-methyl-3-hydroxy-decanoyl-ACP -> 9-methyl-trans-dec-2-enoyl-ACP + H2O in the cytosol. 9-methyl-3-hydroxy-decanoyl-ACP hydro-lyase (EC 4.2.1.59), no gene assigned. MetaNetX MNXR27668.
- 9-methyl-trans-dec-2-enoyl-ACP + H+ + NADH -> 9-methyl-decanoyl-ACP + NAD+ in the cytosol. 9-methyl-trans-dec-2-enoyl-ACPNAD+ oxidoreductase (A-specific) (EC 1.3.1.9), encoded by A15W_RS13565. MetaNetX MNXR27715.
- 9-methyl-decanoyl-ACP + H+ + Malonyl-[acyl-carrier protein] -> 11-methyl-3-oxo-dodecanoyl-ACP + acyl carrier protein + CO2 in the cytosol. 9-methyl-decanoyl-ACPmalonyl-[acyl-carrier-protein] C-acyltransferase (decarboxylating) (EC 2.3.1.41), encoded by A15W_RS14875 and A15W_RS14895. MetaNetX MNXR47564.
- 11-methyl-3-oxo-dodecanoyl-ACP + H+ + NADPH <-> 11-methyl-3-hydroxy-dodecanoyl-ACP + NADP+ in the cytosol. 11-methyl-3-oxo-dodecanoyl-ACPNADP+ oxidoreductase (EC 1.1.1.100), encoded by A15W_RS16615 or A15W_RS17305 or A15W_RS21710 or A15W_RS14885. MetaNetX MNXR27671.
- 11-methyl-3-hydroxy-dodecanoyl-ACP -> 11-methyl-trans-dodec-2-enoyl-ACP + H2O in the cytosol. 11-methyl-3-hydroxy-dodecanoyl-ACP hydro-lyase (EC 4.2.1.59), no gene assigned. MetaNetX MNXR27672.
- 11-methyl-trans-dodec-2-enoyl-ACP + H+ + NADH -> 11-methyl-dodecanoyl-ACP + NAD+ in the cytosol. 11-methyl-trans-dodec-2-enoyl-ACPNAD+ oxidoreductase (A-specific) (EC 1.3.1.9), encoded by A15W_RS13565. MetaNetX MNXR27716.
- 2-methylbutanoyl-ACP,2-methylbutyryl-ACP + H+ + Malonyl-[acyl-carrier protein] -> 4-methyl-3-oxo-hexanoyl-ACP + acyl carrier protein + CO2 in the cytosol. 4-methyl-3-oxo-hexanoyl-ACPmalonyl-[acyl-carrier-protein] C-acyltransferase (decarboxylating) (EC 2.3.1.41), encoded by A15W_RS14895 and A15W_RS14875. MetaNetX MNXR47554.
- 4-methyl-3-oxo-hexanoyl-ACP + H+ + NADPH <-> 4-methyl-3-hydroxy-hexanoyl-ACP + NADP+ in the cytosol. 4-methyl-3-oxo-hexanoyl-ACPNADP+ oxidoreductase (EC 1.1.1.100), encoded by A15W_RS21710 or A15W_RS14885 or A15W_RS17305 or A15W_RS16615. MetaNetX MNXR27634.
- 4-methyl-3-hydroxy-hexanoyl-ACP -> 4-methyl-trans-hex-2-enoyl-ACP + H2O in the cytosol. 4-methyl-3-hydroxy-hexanoyl-ACP hydro-lyase (EC 4.2.1.59), no gene assigned. MetaNetX MNXR27635.
- 4-methyl-trans-hex-2-enoyl-ACP + H+ + NADH -> 4-methyl-hexanoyl-ACP + NAD+ in the cytosol. 4-methyl-trans-hex-2-enoyl-ACPNAD+ oxidoreductase (A-specific) (EC 1.3.1.9), encoded by A15W_RS13565. MetaNetX MNXR27707.
- 4-methyl-hexanoyl-ACP + H+ + Malonyl-[acyl-carrier protein] -> 6-methyl-3-oxo-octanoyl-ACP + acyl carrier protein + CO2 in the cytosol. 4-methyl-hexanoyl-ACPmalonyl-[acyl-carrier-protein] C-acyltransferase (decarboxylating) (EC 2.3.1.41), encoded by A15W_RS14895 and A15W_RS14875. MetaNetX MNXR47555.
- 6-methyl-3-oxo-octanoyl-ACP + H+ + NADPH <-> 6-methyl-3-hydroxy-octanoyl-ACP + NADP+ in the cytosol. 6-methyl-3-oxo-octanoyl-ACPNADP+ oxidoreductase (EC 1.1.1.100), encoded by A15W_RS21710 or A15W_RS14885 or A15W_RS17305 or A15W_RS16615. MetaNetX MNXR27638.
- 6-methyl-3-hydroxy-octanoyl-ACP -> 6-methyl-trans-oct-2-enoyl-ACP + H2O in the cytosol. 6-methyl-3-hydroxy-octanoyl-ACP hydro-lyase (EC 4.2.1.59), no gene assigned. MetaNetX MNXR27639.
- 6-methyl-trans-oct-2-enoyl-ACP + H+ + NADH -> 6-methyl-octanoyl-ACP + NAD+ in the cytosol. 6-methyl-trans-oct-2-enoyl-ACPNAD+ oxidoreductase (A-specific) (EC 1.3.1.9), encoded by A15W_RS13565. MetaNetX MNXR27708.
- 6-methyl-octanoyl-ACP + H+ + Malonyl-[acyl-carrier protein] -> 8-methyl-3-oxo-decanoyl-ACP + acyl carrier protein + CO2 in the cytosol. 6-methyl-octanoyl-ACPmalonyl-[acyl-carrier-protein] C-acyltransferase (decarboxylating) (EC 2.3.1.41), encoded by A15W_RS14875 and A15W_RS14895. MetaNetX MNXR47556.
- 8-methyl-3-oxo-decanoyl-ACP + H+ + NADPH <-> 8-methyl-3-hydroxy-decanoyl-ACP + NADP+ in the cytosol. 8-methyl-3-oxo-decanoyl-ACPNADP+ oxidoreductase (EC 1.1.1.100), encoded by A15W_RS21710 or A15W_RS14885 or A15W_RS16615 or A15W_RS17305. MetaNetX MNXR27642.
- 8-methyl-3-hydroxy-decanoyl-ACP -> 8-methyl-trans-dec-2-enoyl-ACP + H2O in the cytosol. 8-methyl-3-hydroxy-decanoyl-ACP hydro-lyase (EC 4.2.1.59), no gene assigned. MetaNetX MNXR27643.
- 8-methyl-trans-dec-2-enoyl-ACP + H+ + NADH -> 8-methyl-decanoyl-ACP + NAD+ in the cytosol. 8-methyl-trans-dec-2-enoyl-ACPNAD+ oxidoreductase (A-specific) (EC 1.3.1.9), encoded by A15W_RS13565. MetaNetX MNXR27709.
- 8-methyl-decanoyl-ACP + H+ + Malonyl-[acyl-carrier protein] -> 10-methyl-3-oxo-dodecanoyl-ACP + acyl carrier protein + CO2 in the cytosol. 8-methyl-decanoyl-ACPmalonyl-[acyl-carrier-protein] C-acyltransferase (decarboxylating) (EC 2.3.1.41), encoded by A15W_RS14895 and A15W_RS14875. MetaNetX MNXR47557.
- 10-methyl-3-oxo-dodecanoyl-ACP + H+ + NADPH <-> 10-methyl-3-hydroxy-dodecanoyl-ACP + NADP+ in the cytosol. 10-methyl-3-oxo-dodecanoyl-ACPNADP+ oxidoreductase (EC 1.1.1.100), encoded by A15W_RS16615 or A15W_RS17305 or A15W_RS14885 or A15W_RS21710. MetaNetX MNXR27646.
- 10-methyl-3-hydroxy-dodecanoyl-ACP -> 10-methyl-trans-dodec-2-enoyl-ACP + H2O in the cytosol. 10-methyl-3-hydroxy-dodecanoyl-ACP hydro-lyase (EC 4.2.1.59), no gene assigned. MetaNetX MNXR27647.
- 10-methyl-trans-dodec-2-enoyl-ACP + H+ + NADH -> 10-methyl-dodecanoyl-ACP + NAD+ in the cytosol. 10-methyl-trans-dodec-2-enoyl-ACPNAD+ oxidoreductase (A-specific) (EC 1.3.1.9), encoded by A15W_RS13565. MetaNetX MNXR27710.
- 4-methyl-pentanoyl-ACP + H+ + Malonyl-[acyl-carrier protein] -> 6-methyl-3-oxo-heptanoyl-ACP + acyl carrier protein + CO2 in the cytosol. 4-methyl-pentanoyl-ACPmalonyl-[acyl-carrier-protein] C-acyltransferase (decarboxylating) (EC 2.3.1.41), encoded by A15W_RS14875 and A15W_RS14895. MetaNetX MNXR47569.
- 6-methyl-3-oxo-heptanoyl-ACP + H+ + NADPH <-> 6-methyl-3-hydroxy-heptanoyl-ACP + NADP+ in the cytosol. 6-methyl-3-oxo-heptanoyl-ACPNADP+ oxidoreductase (EC 1.1.1.100), encoded by A15W_RS21710 or A15W_RS14885 or A15W_RS17305 or A15W_RS16615. MetaNetX MNXR27688.
- Butyryl-ACP (n-C4:0ACP) + H+ + Malonyl-[acyl-carrier protein] -> 3-Oxohexanoyl-[acyl-carrier protein] + acyl carrier protein + CO2 in the cytosol. 3-oxoacyl-[acyl-carrier-protein] synthase (n-C6:0) (EC 2.3.1.41), encoded by (A15W_RS14895 and A15W_RS14875) or A15W_RS08995. MetaNetX MNXR81385.
- 3-Oxohexanoyl-[acyl-carrier protein] + H+ + NADPH <-> (R)-3-Hydroxyhexanoyl-[acyl-carrier protein] + NADP+ in the cytosol. 3-oxoacyl-[acyl-carrier-protein] reductase (n-C6:0) (EC 1.1.1.100), encoded by A15W_RS21710 or A15W_RS14885 or A15W_RS17305 or A15W_RS16615. MetaNetX MNXR68190.
- (R)-3-Hydroxyhexanoyl-[acyl-carrier protein] -> H2O + trans-Hex-2-enoyl-[acyl-carrier protein] in the cytosol. 3-hydroxyacyl-[acyl-carrier-protein] dehydratase (n-C6:0) (EC 4.2.1.59), no gene assigned. MetaNetX MNXR68177.
- H+ + NADH + trans-Hex-2-enoyl-[acyl-carrier protein] -> Hexanoyl-ACP (n-C6:0ACP) + NAD+ in the cytosol. enoyl-[acyl-carrier-protein] reductase (NADH) (n-C6:0) (EC 1.3.1.9), encoded by A15W_RS13565. MetaNetX MNXR68780.
- H+ + Hexanoyl-ACP (n-C6:0ACP) + Malonyl-[acyl-carrier protein] -> 3-Oxooctanoyl-[acyl-carrier protein] + acyl carrier protein + CO2 in the cytosol. 3-oxoacyl-[acyl-carrier-protein] synthase (n-C8:0) (EC 2.3.1.41), encoded by (A15W_RS14895 and A15W_RS14875) or A15W_RS08995. MetaNetX MNXR81386.
- 3-Oxooctanoyl-[acyl-carrier protein] + H+ + NADPH <-> (R)-3-Hydroxyoctanoyl-[acyl-carrier protein] + NADP+ in the cytosol. 3-oxoacyl-[acyl-carrier-protein] reductase (n-C8:0) (EC 1.1.1.100), encoded by A15W_RS16615 or A15W_RS17305 or A15W_RS21710 or A15W_RS14885. MetaNetX MNXR68191.
- (R)-3-Hydroxyoctanoyl-[acyl-carrier protein] -> H2O + trans-Oct-2-enoyl-[acyl-carrier protein] in the cytosol. 3-hydroxyacyl-[acyl-carrier-protein] dehydratase (n-C8:0) (EC 4.2.1.59), no gene assigned. MetaNetX MNXR68178.
- H+ + NADH + trans-Oct-2-enoyl-[acyl-carrier protein] -> NAD+ + Octanoyl-ACP (n-C8:0ACP) in the cytosol. enoyl-[acyl-carrier-protein] reductase (NADH) (n-C8:0) (EC 1.3.1.9), encoded by A15W_RS13565. MetaNetX MNXR68782.
- 6-methyl-heptanoyl-ACP + H+ + Malonyl-[acyl-carrier protein] -> 8-methyl-3-oxo-nonanoyl-ACP + acyl carrier protein + CO2 in the cytosol. 6-methyl-heptanoyl-ACPmalonyl-[acyl-carrier-protein] C-acyltransferase (decarboxylating) (EC 2.3.1.41), encoded by A15W_RS14895 and A15W_RS14875. MetaNetX MNXR47570.
- 8-methyl-3-oxo-nonanoyl-ACP + H+ + NADPH <-> 8-methyl-3-hydroxy-nonanoyl-ACP + NADP+ in the cytosol. 8-methyl-3-oxo-nonanoyl-ACPNADP+ oxidoreductase (EC 1.1.1.100), encoded by A15W_RS16615 or A15W_RS17305 or A15W_RS14885 or A15W_RS21710. MetaNetX MNXR27692.
- 8-methyl-nonanoyl-ACP + H+ + Malonyl-[acyl-carrier protein] -> 10-methyl-3-oxo-undecanoyl-ACP + acyl carrier protein + CO2 in the cytosol. 8-methyl-nonanoyl-ACPmalonyl-[acyl-carrier-protein] C-acyltransferase (decarboxylating) (EC 2.3.1.41), encoded by A15W_RS14895 and A15W_RS14875. MetaNetX MNXR47571.
- 10-methyl-3-oxo-undecanoyl-ACP + H+ + NADPH <-> 10-methyl-3-hydroxy-undecanoyl-ACP + NADP+ in the cytosol. 10-methyl-3-oxo-undecanoyl-ACPNADP+ oxidoreductase (EC 1.1.1.100), encoded by A15W_RS21710 or A15W_RS14885 or A15W_RS16615 or A15W_RS17305. MetaNetX MNXR27696.
- Acetyl-ACP + H+ + Malonyl-[acyl-carrier protein] -> acyl carrier protein + Acetoacetyl-ACP + CO2 in the cytosol. beta-ketoacyl-ACP synthase (EC 2.3.1.41), encoded by (A15W_RS14895 and A15W_RS14875) or A15W_RS08995. MetaNetX MNXR83172.
- Acetoacetyl-ACP + H+ + NADPH <-> (3R)-3-Hydroxyacyl-[acyl-carrier protein] + NADP+ in the cytosol. 3-oxoacyl-[acyl-carrier-protein] reductase (n-C4:0) (EC 1.1.1.100), encoded by A15W_RS14885 or A15W_RS21710 or A15W_RS17305 or A15W_RS16615. MetaNetX MNXR74285.
- (3R)-3-Hydroxyacyl-[acyl-carrier protein] -> But-2-enoyl-[acyl-carrier protein] + H2O in the cytosol. 3-hydroxyacyl-[acyl-carrier-protein] dehydratase (n-C4:0) (EC 4.2.1.59), no gene assigned. MetaNetX MNXR71008.
- But-2-enoyl-[acyl-carrier protein] + H+ + NADH -> Butyryl-ACP (n-C4:0ACP) + NAD+ in the cytosol. enoyl-[acyl-carrier-protein] reductase (NADH) (n-C4:0) (EC 1.3.1.9), encoded by A15W_RS13565.
- 12-methyl-trans-tridec-2-enoyl-ACP + H+ + NADH -> 12-methyl-tridecanoyl-ACP + NAD+ in the cytosol. 12-methyl-trans-tridec-2-enoyl-ACPNAD+ oxidoreductase (A-specific) (EC 1.3.1.9), encoded by A15W_RS13565. MetaNetX MNXR27723.
- 14-methyl-trans-pentadec-2-enoyl-ACP + H+ + NADH -> 14-methyl-pentadecanoyl-ACP + NAD+ in the cytosol. 14-methyl-trans-pentadec-2-enoyl-ACPNAD+ oxidoreductase (A-specific) (EC 1.3.1.9), encoded by A15W_RS13565. MetaNetX MNXR27724.
- 4-methyl-trans-pent-2-enoyl-ACP + H+ + NADH -> 4-methyl-pentanoyl-ACP + NAD+ in the cytosol. 4-methyl-trans-pent-2-enoyl-ACPNAD+ oxidoreductase (A-specific) (EC 1.3.1.9), encoded by A15W_RS13565. MetaNetX MNXR27719.
- 6-methyl-trans-hept-2-enoyl-ACP + H+ + NADH -> 6-methyl-heptanoyl-ACP + NAD+ in the cytosol. 6-methyl-trans-hept-2-enoyl-ACPNAD+ oxidoreductase (A-specific) (EC 1.3.1.9), encoded by A15W_RS13565. MetaNetX MNXR27720.
- 8-methyl-trans-non-2-enoyl-ACP + H+ + NADH -> 8-methyl-nonanoyl-ACP + NAD+ in the cytosol. 8-methyl-trans-non-2-enoyl-ACPNAD+ oxidoreductase (A-specific) (EC 1.3.1.9), encoded by A15W_RS13565. MetaNetX MNXR27721.
- 2-Methylprop-2-enoyl-CoA + H2O -> (S)-3-Hydroxyisobutyryl-CoA in the cytosol. 3-hydroxyacyl-CoA dehydratase (3-hydroxyisobutyryl-CoA) (EC 4.2.1.17), encoded by A15W_RS00920 or A15W_RS08935 or WP_001059067.1. MetaNetX MNXR32870.
- (R)-3-hydroxybutanoyl-CoA(4-) <-> crotonoyl-CoA(4-) + H2O in the cytosol. 3-hydroxyacyl-CoA ((R)-3-hydroxybutanoyl-CoA) (EC 4.2.1.55), encoded by A15W_RS22640 or A15W_RS21720. MetaNetX MNXR154.
- (S)-3-hydroxybutanoyl-CoA(4-) <-> crotonoyl-CoA(4-) + H2O in the cytosol. 3-hydroxyacyl-CoA dehydratase (3-hydroxybutanoyl-CoA) (EC 4.2.1.17), encoded by A15W_RS08935 or WP_001059067.1 or A15W_RS00920. MetaNetX MNXR1863.
- 2-methylcrotonoyl-CoA(4-) + H2O <-> (2S,3S)-3-hydroxy-2-methylbutanoyl-CoA(4-) in the cytosol. 2-Methylprop-2-enoyl-CoA (2-Methylbut-2-enoyl-CoA) (EC 4.2.1.17), encoded by A15W_RS00920 or WP_001059067.1 or A15W_RS08935. MetaNetX MNXR1873.
- (2S,3S)-3-hydroxy-2-methylbutanoyl-CoA(4-) + NAD+ <-> 2-methylacetoacetyl-CoA(4-) + H+ + NADH in the cytosol. 3-hydroxyacyl-CoA dehydrogenase (2-Methylacetoacetyl-CoA) (EC 1.1.1.35), encoded by ((A15W_RS00920 or A15W_RS08935) and unknown gene) or (A15W_RS08935 or A15W_RS00920). MetaNetX MNXR2909.
- ATP + CoA + tetradecanoate (n-C14:0) -> AMP + Diphosphate + Tetradecanoyl-CoA (n-C14:0CoA) in the cytosol. Fatty-Acid- Coenzyme A Ligase (Tetradecanoate) (EC 6.2.1.3), encoded by WP_001295492.1 or A15W_RS11675.
- ATP + CoA + Hexadecanoate (n-C16:0) -> AMP + Palmitoyl-CoA (n-C16:0CoA) + Diphosphate in the cytosol. C160 Fatty Acid Activation (EC 6.2.1.3), encoded by A15W_RS11675 or WP_001295492.1.
- ATP + CoA + Hexadecenoate (n-C16:1) <-> AMP + Hexadecenoyl-CoA (n-C16:1CoA) + Diphosphate in the cytosol. Fatty-Acid- Coenzyme A Ligase (Hexadecenoate), encoded by A15W_RS11675 or WP_001295492.1. MetaNetX MNXR99156.
- ATP + CoA + octadecanoate (n-C18:0) -> AMP + Diphosphate + Stearoyl-CoA (n-C18:0CoA) in the cytosol. C180 Fatty Acid Activation (EC 6.2.1.3), encoded by A15W_RS11675 or WP_001295492.1.
- ATP + CoA + octadecenoate (n-C18:1) -> AMP + Octadecenoyl-CoA (n-C18:1CoA) + Diphosphate in the cytosol. C181 Fatty Acid Activation (EC 6.2.1.3), encoded by WP_001295492.1 or A15W_RS11675.
- ATP + CoA + Fatty acid (Anteiso-C15:0) <-> fa4coa,Anteiso-C15:0 CoA Anteisopentadecanoyl-CoA + AMP + Diphosphate in the cytosol. fatty-acid--CoA ligase (ANTEISO15) (EC 6.2.1.3), encoded by WP_001295492.1 or A15W_RS11675. MetaNetX MNXR27602.
- ATP + CoA + Fatty acid (Anteiso-C17:0) <-> fa12coa,Anteiso-C17:0 CoA Anteisoheptadecanoyl-CoA + AMP + Diphosphate in the cytosol. fatty-acid--CoA ligase (ANTEISO17) (EC 6.2.1.3), encoded by WP_001295492.1 or A15W_RS11675. MetaNetX MNXR27605.
- ATP + CoA + Fatty acid (Iso-C14:0) <-> AMP + fa1coa,Iso-C14:0 CoA Isotetradecanoyl-CoA + Diphosphate in the cytosol. fatty-acid--CoA ligase (ISO14) (EC 6.2.1.3), encoded by WP_001295492.1 or A15W_RS11675. MetaNetX MNXR27601.
- ATP + CoA + Fatty acid (Iso-C15:0) <-> AMP + fa3coa,Iso-C15:0 CoA Isopentadecanoyl-CoA + Diphosphate in the cytosol. fatty-acid--CoA ligase (ISO15) (EC 6.2.1.3), encoded by WP_001295492.1 or A15W_RS11675. MetaNetX MNXR27603.
- ATP + CoA + Fatty acid (iso-C16:0) <-> AMP + fa6coa,Iso-C16:0 CoA Isohexadecanoyl-CoA + Diphosphate in the cytosol. fatty-acid--CoA ligase (ISO16) (EC 6.2.1.3), encoded by WP_001295492.1 or A15W_RS11675. MetaNetX MNXR27604.
- ATP + CoA + Fatty acid (Iso-C17:0) <-> AMP + fa11coa, Iso-C17:0 CoA Isoheptadecanoyl-CoA + Diphosphate in the cytosol. fatty-acid--CoA ligase (ISO17) (EC 6.2.1.3), encoded by WP_001295492.1 or A15W_RS11675. MetaNetX MNXR27606.
- Acetoacetyl-CoA + H+ + NADH <-> (S)-3-hydroxybutanoyl-CoA(4-) + NAD+ in the cytosol. 3-hydroxyacyl-CoA dehydrogenase (acetoacetyl-CoA) (EC 1.1.1.35), encoded by ((A15W_RS08935 or A15W_RS00920) and unknown gene) or (A15W_RS00920 or A15W_RS08935). MetaNetX MNXR2899.
- 3-Oxohexanoyl-CoA + H+ + NADH <-> (S)-3-Hydroxyhexanoyl-CoA + NAD+ in the cytosol. 3-hydroxyacyl-CoA dehydrogenase (3-oxohexanoyl-CoA) (EC 1.1.1.35), encoded by (unknown gene and (A15W_RS08935 or A15W_RS00920)) or (A15W_RS08935 or A15W_RS00920). MetaNetX MNXR2901.
- 3-Oxooctanoyl-CoA + H+ + NADH <-> (S)-3-Hydroxyoctanoyl-CoA + NAD+ in the cytosol. 3-hydroxyacyl-CoA dehydrogenase (3-oxooctanoyl-CoA) (EC 1.1.1.35), encoded by ((A15W_RS00920 or A15W_RS08935) and unknown gene) or (A15W_RS08935 or A15W_RS00920). MetaNetX MNXR2902.
- (S)-3-Hydroxyoctanoyl-CoA <-> H2O + trans-Oct-2-enoyl-CoA in the cytosol. 3-hydroxyacyl-CoA dehydratase (3-hydroxyoctanoyl-CoA) (EC 4.2.1.17), encoded by A15W_RS08935 or WP_001059067.1 or A15W_RS00920. MetaNetX MNXR1867.
- 3-Oxodecanoyl-CoA + H+ + NADH <-> (S)-3-Hydroxydecanoyl-CoA + NAD+ in the cytosol. 3-hydroxyacyl-CoA dehydrogenase (3-oxodecanoyl-CoA) (EC 1.1.1.35), encoded by ((A15W_RS00920 or A15W_RS08935) and unknown gene) or (A15W_RS08935 or A15W_RS00920). MetaNetX MNXR2903.
- (S)-3-Hydroxydecanoyl-CoA <-> trans-Dec-2-enoyl-CoA + H2O in the cytosol. 3-hydroxyacyl-CoA dehydratase (3-hydroxydecanoyl-CoA) (EC 4.2.1.17), encoded by WP_001059067.1 or A15W_RS08935 or A15W_RS00920. MetaNetX MNXR1868.
- 3-Oxododecanoyl-CoA + H+ + NADH <-> (S)-3-Hydroxydodecanoyl-CoA + NAD+ in the cytosol. 3-hydroxyacyl-CoA dehydrogenase (3-oxododecanoyl-CoA) (EC 1.1.1.35), encoded by ((A15W_RS08935 or A15W_RS00920) and unknown gene) or (A15W_RS00920 or A15W_RS08935). MetaNetX MNXR2904.
- (S)-3-Hydroxydodecanoyl-CoA <-> trans-Dodec-2-enoyl-CoA + H2O in the cytosol. 3-hydroxyacyl-CoA dehydratase (3-hydroxydodecanoyl-CoA) (EC 4.2.1.17), encoded by A15W_RS08935 or WP_001059067.1 or A15W_RS00920. MetaNetX MNXR1869.
- 3-Oxotetradecanoyl-CoA + H+ + NADH <-> (S)-3-Hydroxytetradecanoyl-CoA + NAD+ in the cytosol. 3-hydroxyacyl-CoA dehydrogenase (3-oxotetradecanoyl-CoA) (EC 1.1.1.35), encoded by (unknown gene and (A15W_RS08935 or A15W_RS00920)) or (A15W_RS00920 or A15W_RS08935). MetaNetX MNXR2905.
- (S)-3-Hydroxytetradecanoyl-CoA <-> H2O + trans-Tetradec-2-enoyl-CoA in the cytosol. 3-hydroxyacyl-CoA dehydratase (3-hydroxytetradecanoyl-CoA) (EC 4.2.1.17), encoded by A15W_RS00920 or A15W_RS08935 or WP_001059067.1. MetaNetX MNXR1870.
- 3-oxopalmitoyl-CoA(4-) + H+ + NADH <-> (S)-3-Hydroxyhexadecanoyl-CoA + NAD+ in the cytosol. 3-hydroxyacyl-CoA dehydrogenase (3-oxohexadecanoyl-CoA) (EC 1.1.1.35), encoded by (unknown gene and (A15W_RS08935 or A15W_RS00920)) or (A15W_RS00920 or A15W_RS08935). MetaNetX MNXR2906.
- (S)-3-Hydroxyhexadecanoyl-CoA <-> H2O + trans-Hexadec-2-enoyl-CoA in the cytosol. 3-hydroxyacyl-CoA dehydratase (3-hydroxyhexadecanoyl-CoA) (EC 4.2.1.17), encoded by A15W_RS00920 or WP_001059067.1 or A15W_RS08935. MetaNetX MNXR1871.
- (3S)-3-Hydroxyadipyl-CoA + NAD+ -> H+ + NADH + 3-Oxoadipyl-CoA in the cytosol. 3-hydroxyadipyl-CoA dehydrogenase (NADH) (EC 1.1.1.35), encoded by ((A15W_RS08935 or A15W_RS00920) and unknown gene) or (A15W_RS08935 or A15W_RS00920). MetaNetX MNXR60328.
- docosanoylcoa + H2O <-> CoA + Behenic acid + H+ in the cytosol. Palmitoyl Coenzyme A Hydrolase, encoded by A15W_RS09815 or A15W_RS18230. MetaNetX MNXR103463.
- H2O + tetracosanoyl-CoA (n-C24:0CoA) <-> CoA + H+ + lignocerate in the cytosol. Palmitoyl Coenzyme A Hydrolase (EC 3.1.2.2), encoded by A15W_RS18230 or A15W_RS09815.
- H2O + nervonyl coenzyme A <-> CoA + H+ + nervonate in the cytosol. RE3237, encoded by A15W_RS09815 or A15W_RS18230. MetaNetX MNXR103843.
- 11-cis-eicosenoyl-CoA + H2O <-> Eicosenoic acid + CoA + H+ in the cytosol. RE3238, encoded by A15W_RS09815 or A15W_RS18230. MetaNetX MNXR103844.
- cis-13-docosenoyl-CoA + H2O <-> CoA + docosenoic acid (C22:1) + H+ in the cytosol. RE3239, encoded by A15W_RS09815 or A15W_RS18230. MetaNetX MNXR103845.

Genes: A15W_RS14885, A15W_RS21710, A15W_RS17305, A15W_RS16615, A15W_RS14875, A15W_RS14895, A15W_RS08995, A15W_RS13565, A15W_RS08935, WP_001059067.1, A15W_RS00920, A15W_RS22640, A15W_RS21720, WP_001295492.1, A15W_RS11675, A15W_RS09815, A15W_RS18230